fwgem Ectocarpus sp6 SP: L-histidine biosynthesis
Organism: Ectocarpus
7 reactions and 6 genes.

1. 1-(5-Phospho-D-ribosyl)-ATP:pyrophosphate phosphoribosyl-transferase (ATPPHOSPHORIBOSYLTRANS-RXN)
   1-(5-phospho-β-D-ribosyl)-ATP + diphosphate <=> ATP + 5-phospho-α-D-ribose 1-diphosphate  (cytosol)
   Genes: Ecto_sp6_S_contig24_7451_1

2. 5-Amino-2-oxopentanoate:2-oxoglutarate aminotransferase (HISTAMINOTRANS-RXN)
   L-histidinol phosphate + 2-oxoglutarate <=> 3-(imidazol-4-yl)-2-oxopropyl phosphate + L-glutamate  (cytosol)
   Genes: Ecto_sp6_S_contig12_2023_1

3. Phosphoribosyl-ATP pyrophosphohydrolase (HISTPRATPHYD-RXN)
   1-(5-phospho-β-D-ribosyl)-ATP + H2O => 1-(5-phospho-β-D-ribosyl)-AMP + diphosphate + H+  (cytosol)
   Genes: Ecto_sp6_S_contig62_15074_1

4. 1-(5-phospho-D-ribosyl)-AMP 1,6-hydrolase (HISTCYCLOHYD-RXN)
   1-(5-phospho-β-D-ribosyl)-AMP + H2O => 1-(5-phospho-β-D-ribosyl)-5-[(5-phosphoribosylamino)methylideneamino]imidazole-4-carboxamide  (cytosol)
   Genes: Ecto_sp6_S_contig62_15074_1

5. N-(5'-Phospho-D-ribosylformimino)-5-amino-1- (PRIBFAICARPISOM-RXN)
   1-(5-phospho-β-D-ribosyl)-5-[(5-phosphoribosylamino)methylideneamino]imidazole-4-carboxamide => phosphoribulosylformimino-AICAR-phosphate  (cytosol)
   Genes: (Ecto_sp6_S_contig5_13361_1) or (Ecto_sp6_S_contig12_2023_1)

6. imidazoleglycerol-phosphate synthase (GLUTAMIDOTRANS-RXN)
   phosphoribulosylformimino-AICAR-phosphate + L-glutamine => H+ + L-glutamate + D-erythro-1-(imidazol-4-yl)-glycerol 3-phosphate + 5-amino-1-(5-phospho-D-ribosyl)imidazole-4-carboxamide  (cytosol)
   Genes: Ecto_sp6_S_contig6_14663_1

7. D-erythro-1-(Imidazol-4-yl)glycerol 3-phosphate hydro-lyase (IMIDPHOSDEHYD-RXN)
   D-erythro-1-(imidazol-4-yl)-glycerol 3-phosphate => 3-(imidazol-4-yl)-2-oxopropyl phosphate + H2O  (cytosol)
   Genes: Ecto_sp6_S_contig4_11327_1